One subsystem of Roseburia_intestinalis_M50/1_SEED_model (LuisSoares/MMinte), a genome-scale metabolic model of Roseburia intestinalis M50/1: 3 reactions and 1 gene.
The model file names no subsystems; reactions are grouped by the subsystem or pathway that their identifiers have in BiGG, VMH, KEGG or MetaCyc, so a group may be only a fragment of its pathway.

1. rxn07680, EC 1.1.1.211, 1.1.1.35
   NAD + 3-Hydroxy-OPC8-CoA <-> NADH + H+ + 3-Oxo-OPC8-CoA  (cytosol_0)
   Genes: RefSeq.657315.3.FP929049.CDS.3079800.3080672.fwd

2. rxn07688, EC 1.1.1.211, 1.1.1.35
   NAD + 3-Hydroxy-OPC4-CoA <-> NADH + H+ + 3-Oxo-OPC4-CoA  (cytosol_0)
   Genes: RefSeq.657315.3.FP929049.CDS.3079800.3080672.fwd

3. rxn07684, EC 1.1.1.211, 1.1.1.35
   NAD + 3-Hydroxy-OPC6-CoA <-> NADH + H+ + 3-Oxo-OPC6-CoA  (cytosol_0)
   Genes: RefSeq.657315.3.FP929049.CDS.3079800.3080672.fwd

Subsystem: alpha-Linolenic acid metabolism